One subsystem of AGORA2 Escherichia coli O127 H6 str E2348 69, a genome-scale metabolic model of Escherichia coli O127 H6 str E2348 69, version 2.01: 19 reactions and 20 genes.

reaction | equation | compartment | EC | gene rule | PMID
arabinose-5-phosphate isomerase | D-ribulose 5-phosphate(2-) <-> D-Arabinose 5-phosphate | cytosol | 5.3.1.13 | E2348C_RS16540 or E2348C_RS18650 | -
D-arabitol dehydrogenase | D-Arabitol + NAD+ <-> H+ + NADH + D-xylulose | cytosol | 1.1.1.11 | E2348C_RS11935 | -
xylose isomerase | aldehydo-D-xylose <-> D-xylulose | cytosol | 5.3.1.5 | E2348C_RS20490 | -
altronate hydrolase | D-Altronate -> 2-Dehydro-3-deoxy-D-gluconate + H2O | cytosol | 4.2.1.7 | E2348C_RS18165 | -
2-dehydro-3-deoxygluconokinase | 2-Dehydro-3-deoxy-D-gluconate + ATP -> 2-Dehydro-3-deoxy-D-gluconate 6-phosphate + ADP + H+ | cytosol | 2.7.1.178, 2.7.1.45 | E2348C_RS20225 | -
L-arabinose isomerase | L-arabinose <-> L-Ribulose | cytosol | 5.3.1.4 | E2348C_RS00325 | -
glucuronate isomerase (D-glucuronate) | D-glucuronate <-> D-Fructuronate | cytosol | 5.3.1.12 | E2348C_RS18170 | -
Mannonate oxidoreductase | D-Mannonate + NAD+ <-> D-Fructuronate + H+ + NADH | cytosol | 1.1.1.57 | E2348C_RS17740 or E2348C_RS24925 or E2348C_RS08905 | -
glucuronate isomerase (D-galacturonate) | D-Galacturonate <-> D-Tagaturonate | cytosol | 5.3.1.12 | E2348C_RS18170 | -
tagaturonate reductase | D-Altronate + NAD+ <-> H+ + NADH + D-Tagaturonate | cytosol | 1.1.1.58 | E2348C_RS08805 | -
3-keto-L-gulonate 6-phosphate decarboxylase | 3-keto-L-gulonate-6-phosphate + H+ -> CO2 + L-Xylulose 5-phosphate | cytosol | 4.1.1.85 | E2348C_RS24325 | -
L-ribulose-5-phosphate 3-epimerase | L-Ribulose 5-phosphate <-> L-Xylulose 5-phosphate | cytosol | 5.1.3.22, 5.-.-.- | 574521.7.3709_38.peg | -
Lacaldehyde reductase (R-propane-1,2-diol forming), NADPH | H+ + (R)-lactaldehyde + NADPH <-> (R)-propane-1,2-diol + NADP+ | cytosol | 1.1.1.21 | E2348C_RS11505 | -
D-mannonate hydrolyase | D-Mannonate -> 2-Dehydro-3-deoxy-D-gluconate + H2O | cytosol | 4.2.1.8 | E2348C_RS24920 | -
L-ribulose-phosphate 4-epimerase | L-Ribulose 5-phosphate <-> D-xylulose 5-phosphate(2-) | cytosol | 5.1.3.4 | E2348C_RS00320 | -
ribitol dehydrogenase | NAD+ + D-ribitol <-> H+ + NADH + D-ribulose | cytosol | 1.1.1.56 | E2348C_RS11950 | -
Rhamnulokinase | ATP + L-xylulose <-> ADP + H+ + L-Xylulose 1-phosphate | cytosol | 2.7.1.5 | E2348C_RS22610 | -
3-Dehydro-L-gulonate:NAD+ 2-oxidoreductase | 3-dehydro-L-gulonate + NADP+ <-> (4R,5S)-4,5,6-trihydroxy-2,3-dioxohexanoate + H+ + NADPH | cytosol | 1.1.1.130 | E2348C_RS20545 | -
2,3 dioxo-L-gulonate reductase | (4R,5S)-4,5,6-trihydroxy-2,3-dioxohexanoate + H+ + NADH -> 3-dehydro-L-gulonate + NAD+ | cytosol | 1.1.1.- | E2348C_RS20545 | -

Subsystem: Pentose and glucuronate interconversions